AGORA2 Escherichia coli STEC S1191: Lysine metabolism
Organism: Escherichia coli STEC S1191
15 reactions and 12 genes.

1. 4-hydroxy-tetrahydrodipicolinate synthase
   L-Aspartate 4-semialdehyde + Pyruvate ⇌ 4-hydroxy-tetrahydrodipicolinate + H2O + H+  (cytosol)
   Genes: 754090.3.3232.peg

2. 4-hydroxy-tetrahydrodipicolinate reductase
   4-hydroxy-tetrahydrodipicolinate + H+ + NADH ⇌ H2O + NAD+ + 2,3,4,5-Tetrahydrodipicolinate  (cytosol)
   Genes: 754090.3.369.peg

3. tetrahydrodipicolinate succinylase, EC 2.3.1.117
   H2O + Succinyl-CoA + 2,3,4,5-Tetrahydrodipicolinate → CoA + N-Succinyl-2-L-amino-6-oxoheptanedioate  (cytosol)
   Genes: 754090.3.514.peg

4. succinyldiaminopimelate transaminase, EC 2.6.1.17
   2-Oxoglutarate + N-Succinyl-LL-2,6-diaminoheptanedioate ⇌ L-glutamate + N-Succinyl-2-L-amino-6-oxoheptanedioate  (cytosol)
   Genes: 754090.3.4274_8.peg

5. 5-aminopentanoate:2-oxoglutarate aminotransferase, EC 2.6.1.48
   5-Aminopentanoate + 2-Oxoglutarate ⇌ L-glutamate + 5-Oxopentanoate  (cytosol)

6. glutarate-semialdehyde:NAD+ oxidoreductase, EC 1.2.1.20
   H2O + NAD+ + 5-Oxopentanoate ⇌ Glutarate + 2 H+ + NADH  (cytosol)

7. glutaryl-CoA synthetase, EC 6.2.1.6
   ATP + CoA + Glutarate → ADP + glutaryl-CoA(5-) + phosphate  (cytosol)

8. N-acetyl-L,L-diaminopimelate deacetylase, EC 3.5.1.47
   H2O + N6-Acetyl-LL-2,6-diaminoheptanedioate ⇌ LL-2,6-Diaminoheptanedioate + Acetate  (cytosol)
   Genes: 754090.3.4580_17.peg

9. diaminopimelate epimerase, EC 5.1.1.7
   LL-2,6-Diaminoheptanedioate ⇌ meso-2,6-Diaminoheptanedioate  (cytosol)
   Genes: BC61_RS02300

10. diaminopimelate decarboxylase, EC 4.1.1.20
   meso-2,6-Diaminoheptanedioate + H+ → CO2 + L-lysine  (cytosol)
   Genes: 754090.3.2924_21.peg or 754090.3.4598_22.peg

11. Lysine 2,3-aminomutase (EC 5.4.3.2)
   L-lysine ⇌ (3S)-3,6-Diaminohexanoate  (cytosol)
   Genes: BC61_RS23385

12. lysine decarboxylase, EC 4.1.1.18
   H+ + L-lysine → 1,5-Diaminopentane + CO2  (cytosol)
   Genes: BC61_RS00650 or BC61_RS21045

13. Cadaverine aminotranferase
   1,5-Diaminopentane + 2-Oxoglutarate → L-glutamate + H2O + H+ + Piperideine  (cytosol)

14. Piperideine dehydrogenase, EC 1.5.1
   2 H2O + NAD+ + Piperideine → 5-Aminopentanoate + H+ + NADH  (cytosol)

15. succinyl-diaminopimelate desuccinylase, EC 3.5.1.18
   H2O + N-Succinyl-LL-2,6-diaminoheptanedioate → LL-2,6-Diaminoheptanedioate + Succinate  (cytosol)
   Genes: 754090.3.3225.peg